A KEGG organism pathway
Organism: Streptococcus suis S735 (serotype 2) (Prokaryotes > Bacteria > Bacilli > Streptococcus)
Derived from the reference map by orthology, which does not show that the pathway is active here.

Reactions:
L-Methionine => S-Adenosyl-L-methionine. Orthophosphate + Diphosphate + S-Adenosyl-L-methionine <=> ATP + L-Methionine + H2O (R00177, EC 2.5.1.6). Catalysed by S-adenosylmethionine synthetase: YYK_06840.
cis-beta-D-Glucosyl-2-hydroxycinnamate => cis-2-Hydroxycinnamate. cis-beta-D-Glucosyl-2-hydroxycinnamate + H2O <=> cis-2-Hydroxycinnamate + D-Glucose (R04998, EC 3.2.1.21). Catalysed by beta-glucosidase: YYK_09290, YYK_09300.

Name of this pathway: Biosynthesis of various plant secondary metabolites - Streptococcus suis S735 (serotype 2)
KEGG pathway sup00999
Class: Metabolism > Biosynthesis of other secondary metabolites
